Alanine and aspartate metabolism in Prevotella denticola F0289
Subsystem of AGORA2 Prevotella denticola F0289, a genome-scale metabolic model of Prevotella denticola F0289, version 2.01. It holds 8 reactions and 12 genes.
Reactions are grouped by the subsystem they have in other AGORA2 strains.

- L-alanine ⇌ D-alanine in the cytoplasm. Alanine Racemase (EC 5.1.1.1), encoded by 767031.3.2306.peg.
- 2 D-alanine + ATP → ADP + D-Alanyl-D-alanine + H+ + phosphate in the cytoplasm. D-alanine--D-alanine ligase (EC 6.3.2.4), no gene assigned.
- N(omega)-(L-Arginino)succinate ⇌ L-arginine + Fumarate in the cytoplasm. Argininosuccinate Lyase (EC 4.3.2.1), encoded by 767031.3.253_25.peg.
- N-acetyl-L-aspartate(2-) + H2O → Acetate + L-aspartate in the cytoplasm. N-Acetyl-L-Aspartate Amidohydrolase (EC 3.5.1.15), encoded by g.3366.peg.262.
- L-aspartate + ATP + Ammonium → AMP + L-asparagine + H+ + Diphosphate in the cytoplasm. asparagine synthetase (EC 6.3.1.1), encoded by 767031.3.1578.peg.
- L-asparagine + H2O → L-aspartate + Ammonium in the cytoplasm. L-Asparagine Amidohydrolase / Cyanoamino Acid Metabolism / Nitrogen Metabolism Ec:3.5.1.1 Ec:3.5.1.38, encoded by 767031.3.2461_15.peg or 767031.3.753_15.peg.
- L-aspartate → Fumarate + Ammonium in the cytoplasm. L-aspartase (EC 4.3.1.1), encoded by 767031.3.peg.1044 or 767031.3.peg.2475.
- 2-Oxoglutarate + L-aspartate ⇌ L-glutamate + Oxaloacetate in the cytoplasm. Aspartate Transaminase (EC 2.6.1.1), encoded by 767031.3.1478.peg or 767031.3.2000.peg or 767031.3.2337.peg or 767031.3.28.peg.